Pathway: Carbon metabolism - Bacillus aquiflavi
KEGG pathway baqu01200
Organism: Bacillus aquiflavi (Prokaryotes > Bacteria > Bacilli > Bacillus)
The steps and any description are KEGG's general ones. This genome's genes are matched to them by orthology.
Only part of this genome's gene assignments is listed here.
Class: Pathway map

Carbon metabolism is the most basic aspect of life. This map presents an overall view of central carbon metabolism, where the number of carbons is shown for each compound denoted by a circle, excluding a cofactor (CoA, CoM, THF, or THMPT) that is replaced by an asterisk. The map contains carbon utilization pathways of glycolysis (map00010), pentose phosphate pathway (map00030), and citrate cycle (map00020), and six known carbon fixation pathways (map00710 and map00720) as well as some pathways of methane metabolism (map00680). The six carbon fixation pathways are: (1) reductive pentose phosphate cycle (Calvin cycle) in plants and cyanobacteria that perform oxygenic photosynthesis, (2) reductive citrate cycle in photosynthetic green sulfur bacteria and some chemolithoautotrophs, (3) 3-hydroxypropionate bi-cycle in photosynthetic green nonsulfur bacteria, two variants of 4-hydroxybutyrate pathways in Crenarchaeota called (4) hydroxypropionate-hydroxybutyrate cycle and (5) dicarboxylate-hydroxybutyrate cycle, and (6) reductive acetyl-CoA pathway in methanogenic bacteria.

[Citrate cycle (TCA cycle, Krebs cycle) (module M00009, complete in this genome)]
1. Acetyl-CoA + Oxaloacetate <=> Citrate. Citrate + CoA <=> Acetyl-CoA + H2O + Oxaloacetate (R00351, EC 2.3.3.1, 2.3.3.5). Catalysed by citrate synthase: K6959_06335, citZ (K6959_12725).
2. Citrate => Isocitrate. Citrate <=> cis-Aconitate + H2O (R01325, EC 4.2.1.3). Catalysed by aconitate hydratase: acnA (K6959_07000). Then: Isocitrate <=> cis-Aconitate + H2O (R01900, EC 4.2.1.3). Catalysed by aconitate hydratase: acnA. Alternatively: Citrate <=> Isocitrate (R01324, EC 4.2.1.3). Catalysed by aconitate hydratase: acnA.
3. Isocitrate => 2-Oxoglutarate. Isocitrate + NADP+ <=> Oxalosuccinate + NADPH + H+ (R01899, EC 1.1.1.42). Catalysed by isocitrate dehydrogenase: icd (K6959_12720). Then: Oxalosuccinate <=> 2-Oxoglutarate + CO2 (R00268, EC 1.1.1.42). Catalysed by isocitrate dehydrogenase: icd. Alternatively: Isocitrate + NADP+ <=> 2-Oxoglutarate + CO2 + NADPH + H+ (R00267, EC 1.1.1.42). Catalysed by isocitrate dehydrogenase: icd.
4. 2-Oxoglutarate + Enzyme N6-(lipoyl)lysine => [Dihydrolipoyllysine-residue succinyltransferase] S-succinyldihydrolipoyllysine. 2-Oxoglutarate + Thiamin diphosphate <=> 3-Carboxy-1-hydroxypropyl-ThPP + CO2 (R00621, EC 1.2.4.2). Catalysed by 2-oxoglutarate dehydrogenase E1 component: K6959_08360. Then: 3-Carboxy-1-hydroxypropyl-ThPP + Enzyme N6-(lipoyl)lysine <=> [Dihydrolipoyllysine-residue succinyltransferase] S-succinyldihydrolipoyllysine + Thiamin diphosphate (R03316, EC 1.2.4.2). Catalysed by 2-oxoglutarate dehydrogenase E1 component: K6959_08360. Alternatively: 2-Oxoglutarate + Enzyme N6-(lipoyl)lysine <=> [Dihydrolipoyllysine-residue succinyltransferase] S-succinyldihydrolipoyllysine + CO2 (R01700, EC 1.2.4.2). Catalysed by 2-oxoglutarate dehydrogenase E1 component: K6959_08360.
5. [Dihydrolipoyllysine-residue succinyltransferase] S-succinyldihydrolipoyllysine => Succinyl-CoA + Enzyme N6-(dihydrolipoyl)lysine. Succinyl-CoA + Enzyme N6-(dihydrolipoyl)lysine <=> CoA + [Dihydrolipoyllysine-residue succinyltransferase] S-succinyldihydrolipoyllysine (R02570, EC 2.3.1.61). Catalysed by 2-oxoglutarate dehydrogenase E2 component (dihydrolipoamide succinyltransferase): odhB (K6959_08365).
6. Enzyme N6-(dihydrolipoyl)lysine => Enzyme N6-(lipoyl)lysine. Reaction R07618.
  Alternative to steps 4-5: 2-Oxoglutarate <=> Succinyl-CoA. 2 Reduced ferredoxin + Succinyl-CoA + CO2 + 2 H+ <=> 2 Oxidized ferredoxin + 2-Oxoglutarate + CoA (R01197, EC 1.2.7.11, 1.2.7.3). Catalysed by 2-oxoglutarate/2-oxoacid ferredoxin oxidoreductase subunit alpha: K6959_06295; 2-oxoglutarate/2-oxoacid ferredoxin oxidoreductase subunit beta: K6959_06300.
7. Succinyl-CoA <=> Succinate. ATP + Succinate + CoA <=> ADP + Orthophosphate + Succinyl-CoA (R00405, EC 6.2.1.5). Catalysed by succinyl-CoA synthetase alpha subunit: sucD (K6959_05980); succinyl-CoA synthetase beta subunit: sucC (K6959_05975). Alternatively: Succinyl-CoA + Acetate <=> Acetyl-CoA + Succinate (R10343, EC 2.8.3.18). Catalysed by succinyl-CoA:acetate CoA-transferase: K6959_15585.
8. Succinate <=> Fumarate. Quinone + Succinate <=> Hydroquinone + Fumarate (R02164, EC 1.3.5.1). Catalysed by succinate dehydrogenase flavoprotein subunit: sdhA (K6959_12455); succinate dehydrogenase iron-sulfur subunit: sdhB (K6959_12450); succinate dehydrogenase cytochrome b subunit: K6959_12460.
9. Fumarate <=> (S)-Malate. (S)-Malate <=> Fumarate + H2O (R01082, EC 4.2.1.2). Catalysed by fumarate hydratase, class I: K6959_02240; fumarate hydratase, class II: fumC (K6959_03265).
10. (S)-Malate => Oxaloacetate. (S)-Malate + NAD+ <=> Oxaloacetate + NADH + H+ (R00342, EC 1.1.1.37). Catalysed by malate dehydrogenase: mdh (K6959_12715). Alternatively: (S)-Malate + Quinone <=> Oxaloacetate + Hydroquinone (R00361, EC 1.1.5.4). Catalysed by malate dehydrogenase (quinone): K6959_16225.

[Glycolysis, core module involving three-carbon compounds (module M00002, complete in this genome)]
1. Glycerone phosphate <=> D-Glyceraldehyde 3-phosphate. D-Glyceraldehyde 3-phosphate <=> Glycerone phosphate (R01015, EC 5.3.1.1). Catalysed by triosephosphate isomerase (TIM): tpiA (K6959_14455).
2. D-Glyceraldehyde 3-phosphate <=> 3-Phospho-D-glyceroyl phosphate. D-Glyceraldehyde 3-phosphate + Orthophosphate + NAD+ <=> 3-Phospho-D-glyceroyl phosphate + NADH + H+ (R01061, EC 1.2.1.12, 1.2.1.59). Catalysed by glyceraldehyde 3-phosphate dehydrogenase (phosphorylating): gap (K6959_14465); glyceraldehyde-3-phosphate dehydrogenase (NAD(P)+) (phosphorylating): K6959_12665. Alternatively: D-Glyceraldehyde 3-phosphate + Orthophosphate + NADP+ <=> 3-Phospho-D-glyceroyl phosphate + NADPH + H+ (R01063, EC 1.2.1.59). Catalysed by glyceraldehyde-3-phosphate dehydrogenase (NAD(P)+) (phosphorylating): K6959_12665.
3. 3-Phospho-D-glyceroyl phosphate <=> 3-Phospho-D-glycerate. ATP + 3-Phospho-D-glycerate <=> ADP + 3-Phospho-D-glyceroyl phosphate (R01512, EC 2.7.2.3). Catalysed by phosphoglycerate kinase: K6959_14460.
4. 3-Phospho-D-glycerate <=> 2-Phospho-D-glycerate. 2-Phospho-D-glycerate <=> 3-Phospho-D-glycerate (R01518, EC 5.4.2.11, 5.4.2.12). Catalysed by 2,3-bisphosphoglycerate-dependent phosphoglycerate mutase: K6959_10460; 2,3-bisphosphoglycerate-independent phosphoglycerate mutase: gpmI (K6959_14450).
5. 2-Phospho-D-glycerate <=> Phosphoenolpyruvate. 2-Phospho-D-glycerate <=> Phosphoenolpyruvate + H2O (R00658, EC 4.2.1.11). Catalysed by enolase 1/2/3: eno (K6959_14445).
6. Phosphoenolpyruvate => Pyruvate. ATP + Pyruvate <=> ADP + Phosphoenolpyruvate (R00200, EC 2.7.1.40). Catalysed by pyruvate kinase: pyk (K6959_12745).

[Pentose phosphate pathway, non-oxidative phase, fructose-6P => ribose-5P (module M00007, complete in this genome)]
1. D-Fructose 6-phosphate + D-Glyceraldehyde 3-phosphate <=> D-Erythrose 4-phosphate + D-Xylulose 5-phosphate (R01067, EC 2.2.1.1). Catalysed by transketolase: tkt (K6959_06565).
2. D-Erythrose 4-phosphate + D-Fructose 6-phosphate <=> Sedoheptulose 7-phosphate + D-Glyceraldehyde 3-phosphate. Sedoheptulose 7-phosphate + D-Glyceraldehyde 3-phosphate <=> D-Erythrose 4-phosphate + D-Fructose 6-phosphate (R08575, EC 2.2.1.2). Catalysed by transaldolase: fsa (K6959_15290).
3. Sedoheptulose 7-phosphate + D-Glyceraldehyde 3-phosphate <=> D-Ribose 5-phosphate + D-Xylulose 5-phosphate (R01641, EC 2.2.1.1). Catalysed by transketolase: tkt.
4. D-Xylulose 5-phosphate <=> D-Ribulose 5-phosphate. D-Ribulose 5-phosphate <=> D-Xylulose 5-phosphate (R01529, EC 5.1.3.1). Catalysed by ribulose-phosphate 3-epimerase: rpe (K6959_05740).
5. D-Ribulose 5-phosphate <=> D-Ribose 5-phosphate. D-Ribose 5-phosphate <=> D-Ribulose 5-phosphate (R01056, EC 5.3.1.6). Catalysed by ribose 5-phosphate isomerase B: rpiB (K6959_15215).

[Glyoxylate cycle (module M00012, complete in this genome)]
1. Acetyl-CoA + Oxaloacetate <=> Citrate. Reaction R00351 (K6959_06335, citZ), as in step 1 of module M00009.
2. Citrate => cis-Aconitate. Reaction R01325 (acnA), as in step 2 of module M00009.
3. cis-Aconitate => Isocitrate. Reaction R01900 (acnA), as in step 2 of module M00009.
4. Isocitrate => Glyoxylate. Isocitrate <=> Succinate + Glyoxylate (R00479, EC 4.1.3.1). Catalysed by isocitrate/methylisocitrate lyase: aceA (K6959_01135).
5. Acetyl-CoA + Glyoxylate <=> (S)-Malate. (S)-Malate + CoA <=> Acetyl-CoA + H2O + Glyoxylate (R00472, EC 2.3.3.9). Catalysed by malate synthase: aceB (K6959_01130).
6. (S)-Malate <=> Oxaloacetate. Reaction R00342 (mdh), as in step 10 of module M00009.

[Serine biosynthesis, glycerate-3P => serine (module M00020, complete in this genome)]
1. 3-Phospho-D-glycerate => 3-Phosphonooxypyruvate. 3-Phospho-D-glycerate + NAD+ <=> 3-Phosphonooxypyruvate + NADH + H+ (R01513, EC 1.1.1.95). Catalysed by D-3-phosphoglycerate dehydrogenase / 2-oxoglutarate reductase: serA (K6959_10140).
2. 3-Phosphonooxypyruvate => O-Phospho-L-serine. O-Phospho-L-serine + 2-Oxoglutarate <=> 3-Phosphonooxypyruvate + L-Glutamate (R04173, EC 2.6.1.52). Catalysed by phosphoserine aminotransferase: serC (K6959_03465).
3. O-Phospho-L-serine => L-Serine. O-Phospho-L-serine + H2O <=> L-Serine + Orthophosphate (R00582, EC 3.1.3.3). Catalysed by phosphoserine phosphatase: K6959_13615.

[Cysteine biosynthesis, serine => cysteine (module M00021, complete in this genome)]
1. L-Serine => O-Acetyl-L-serine. L-Serine + Acetyl-CoA <=> O-Acetyl-L-serine + CoA (R00586, EC 2.3.1.30). Catalysed by serine O-acetyltransferase: cysE (K6959_17310).
2. O-Acetyl-L-serine + Hydrogen sulfide => L-Cysteine. O-Acetyl-L-serine + Hydrogen sulfide <=> L-Cysteine + Acetate (R00897, EC 2.5.1.47). Catalysed by cysteine synthase: cysK (K6959_03115), cysK (K6959_17145).

[Phosphate acetyltransferase-acetate kinase pathway, acetyl-CoA => acetate (module M00579, complete in this genome)]
1. Acetyl-CoA <=> Acetyl phosphate. Acetyl-CoA + Orthophosphate <=> CoA + Acetyl phosphate (R00230, EC 2.3.1.8). Catalysed by phosphate acetyltransferase: pta (K6959_15440).
2. Acetyl phosphate <=> Acetate. ATP + Acetate <=> ADP + Acetyl phosphate (R00315, EC 2.7.2.1). Catalysed by acetate kinase: K6959_12885.

[Reductive pentose phosphate cycle (Calvin cycle) (module M00165, partly present)]
1. CO2 + D-Ribulose 1,5-bisphosphate => 3-Phospho-D-glycerate. Reaction R00024.
2. 3-Phospho-D-glycerate <=> 3-Phospho-D-glyceroyl phosphate. Reaction R01512 (K6959_14460), as in step 3 of module M00002.
3. 3-Phospho-D-glyceroyl phosphate <=> D-Glyceraldehyde 3-phosphate. Reaction R01061 (gap, K6959_12665), as in step 2 of module M00002. Alternatively: Reaction R01063 (K6959_12665), as in step 2 of module M00002.
4. D-Glyceraldehyde 3-phosphate <=> Glycerone phosphate. Reaction R01015 (tpiA), as in step 1 of module M00002.
5. D-Glyceraldehyde 3-phosphate + Glycerone phosphate <=> D-Fructose 1,6-bisphosphate. D-Fructose 1,6-bisphosphate <=> Glycerone phosphate + D-Glyceraldehyde 3-phosphate (R01068, EC 4.1.2.13). Catalysed by fructose-bisphosphate aldolase, class II: K6959_15295.
6. D-Fructose 1,6-bisphosphate => D-Fructose 6-phosphate. D-Fructose 1,6-bisphosphate + H2O <=> D-Fructose 6-phosphate + Orthophosphate (R00762, EC 3.1.3.11). Catalysed by fructose-1,6-bisphosphatase II: glpX (K6959_15280).
7. D-Fructose 6-phosphate + D-Glyceraldehyde 3-phosphate <=> D-Erythrose 4-phosphate + D-Xylulose 5-phosphate. Reaction R01067 (tkt), as in step 1 of module M00007.
8. D-Erythrose 4-phosphate + Glycerone phosphate => Sedoheptulose 1,7-bisphosphate. Sedoheptulose 1,7-bisphosphate <=> Glycerone phosphate + D-Erythrose 4-phosphate (R01829, EC 4.1.2.13). Catalysed by fructose-bisphosphate aldolase, class II: K6959_15295.
9. From the product of step 7: D-Erythrose 4-phosphate + D-Fructose 6-phosphate <=> Sedoheptulose 7-phosphate + D-Glyceraldehyde 3-phosphate. Reaction R08575 (fsa), as in step 2 of module M00007.
10. From the product of step 8: Sedoheptulose 1,7-bisphosphate => Sedoheptulose 7-phosphate. Reaction R01845.
11. Sedoheptulose 7-phosphate + D-Glyceraldehyde 3-phosphate <=> D-Ribose 5-phosphate + D-Xylulose 5-phosphate. Reaction R01641 (tkt), as in step 3 of module M00007.
12. D-Ribose 5-phosphate <=> D-Ribulose 5-phosphate. Reaction R01056 (rpiB), as in step 5 of module M00007.
13. From the product of step 11: D-Xylulose 5-phosphate <=> D-Ribulose 5-phosphate. Reaction R01529 (rpe), as in step 4 of module M00007.
14. D-Ribulose 5-phosphate => D-Ribulose 1,5-bisphosphate. Reaction R01523.

[Reductive citrate cycle (Arnon-Buchanan cycle) (module M00173, partly present)]
1. Acetyl-CoA <=> Pyruvate. 2 Reduced ferredoxin + Acetyl-CoA + CO2 + 2 H+ <=> 2 Oxidized ferredoxin + Pyruvate + CoA (R01196, EC 1.2.7.1, 1.2.7.11). Catalysed by pyruvate ferredoxin oxidoreductase alpha subunit: K6959_04715; pyruvate ferredoxin oxidoreductase gamma subunit: K6959_04710; 2-oxoglutarate/2-oxoacid ferredoxin oxidoreductase subunit alpha: K6959_06295; 2-oxoglutarate/2-oxoacid ferredoxin oxidoreductase subunit beta: K6959_06300.
2. Pyruvate => Phosphoenolpyruvate. Reaction R00199 or R00206.
3. Phosphoenolpyruvate => Oxaloacetate. Reaction R00345.
  Alternative to steps 2-3: Pyruvate => Oxaloacetate. ATP + Pyruvate + HCO3- <=> ADP + Orthophosphate + Oxaloacetate (R00344, EC 6.4.1.1). Catalysed by pyruvate carboxylase: pyc (K6959_05170).
4. Oxaloacetate <=> (S)-Malate. Reaction R00342 (mdh), as in step 10 of module M00009.
5. (S)-Malate <=> Fumarate. Reaction R01082 (K6959_02240, fumC), as in step 9 of module M00009.
6. Fumarate <=> Succinate. Reaction R02164 (sdhA, sdhB, K6959_12460), as in step 8 of module M00009.
7. Succinate <=> Succinyl-CoA. Reaction R00405 (sucD, sucC), as in step 7 of module M00009.
8. Succinyl-CoA <=> 2-Oxoglutarate. Reaction R01197 (K6959_06295, K6959_06300), as in the alternative to steps 4-5 of module M00009.
9. 2-Oxoglutarate <=> Isocitrate. Reaction R00267 (icd), as in step 3 of module M00009.
10. Isocitrate => cis-Aconitate. Reaction R01900 (acnA), as in step 2 of module M00009.
11. cis-Aconitate => Citrate. Reaction R01325 (acnA), as in step 2 of module M00009.
12. Citrate => (3S)-Citryl-CoA. Reaction R01322.
13. (3S)-Citryl-CoA => Oxaloacetate + Acetyl-CoA. Reaction R00354.

[Propanoyl-CoA metabolism, propanoyl-CoA => succinyl-CoA (module M00741, partly present)]
1. Propanoyl-CoA => (S)-Methylmalonyl-CoA. ATP + Propanoyl-CoA + HCO3- <=> ADP + Orthophosphate + (S)-Methylmalonyl-CoA (R01859, EC 6.4.1.3). Catalysed by propionyl-CoA carboxylase beta subunit: K6959_10490.
2. (S)-Methylmalonyl-CoA => (R)-Methylmalonyl-CoA. (R)-Methylmalonyl-CoA <=> (S)-Methylmalonyl-CoA (R02765, EC 5.1.99.1). Catalysed by methylmalonyl-CoA/ethylmalonyl-CoA epimerase: mce (K6959_10495).
3. (R)-Methylmalonyl-CoA <=> Succinyl-CoA (R00833, EC 5.4.99.2). Catalysed by methylmalonyl-CoA mutase: scpA (K6959_10535).

[Further reactions]
  Acetyl-CoA => Malonyl-CoA. ATP + Acetyl-CoA + HCO3- <=> ADP + Orthophosphate + Malonyl-CoA (R00742, EC 6.4.1.2). Catalysed by acetyl-CoA carboxylase, biotin carboxylase subunit: K6959_05380, accC (K6959_10725); acetyl-CoA carboxylase carboxyl transferase subunit beta: accD (K6959_12760); acetyl-CoA carboxylase biotin carboxyl carrier protein: accB (K6959_10730).
  Crotonoyl-CoA <=> (S)-3-Hydroxybutanoyl-CoA. (S)-3-Hydroxybutanoyl-CoA <=> Crotonoyl-CoA + H2O (R03026, EC 4.2.1.150). Catalysed by short-chain-enoyl-CoA hydratase: K6959_08065, K6959_08770.
  (S)-3-Hydroxybutanoyl-CoA <=> Acetoacetyl-CoA. (S)-3-Hydroxybutanoyl-CoA + NAD+ <=> Acetoacetyl-CoA + NADH + H+ (R01975, EC 1.1.1.35). Catalysed by 3-hydroxyacyl-CoA dehydrogenase: K6959_17675; 3-hydroxyacyl-CoA dehydrogenase: K6959_14160.
  Acetoacetyl-CoA <=> Acetyl-CoA. 2 Acetyl-CoA <=> CoA + Acetoacetyl-CoA (R00238, EC 2.3.1.9). Catalysed by acetyl-CoA C-acetyltransferase: K6959_03705, K6959_08025, K6959_10405, K6959_15350.
  (2S)-Ethylmalonyl-CoA <=> (2R)-Ethylmalonyl-CoA (R09979, EC 5.1.99.1). Catalysed by methylmalonyl-CoA/ethylmalonyl-CoA epimerase: mce.
  D-Fructose 6-phosphate => D-Fructose 1,6-bisphosphate. ATP + D-Fructose 6-phosphate <=> ADP + D-Fructose 1,6-bisphosphate (R00756, EC 2.7.1.11). Catalysed by 6-phosphofructokinase 1: pfkA (K6959_12750).
  Glycine => L-Serine. 5,10-Methylenetetrahydrofolate + Glycine + H2O <=> Tetrahydrofolate + L-Serine (R00945, EC 2.1.2.1). Catalysed by glycine hydroxymethyltransferase: K6959_15200.
  Glycine => Ammonia. Glycine + Tetrahydrofolate + NAD+ <=> 5,10-Methylenetetrahydrofolate + Ammonia + CO2 + NADH + H+ (R01221, EC 1.4.1.27). Catalysed by glycine cleavage system P protein (glycine dehydrogenase) subunit 2: gcvPB (K6959_10835); glycine cleavage system T protein (aminomethyltransferase): gcvT (K6959_10845); glycine cleavage system H protein: gcvH (K6959_14140).
  (S)-Malate <=> Pyruvate. (S)-Malate + NAD+ <=> Pyruvate + CO2 + NADH + H+ (R00214, EC 1.1.1.38). Catalysed by malate dehydrogenase (oxaloacetate-decarboxylating): K6959_03000, K6959_12770.
  Acetate => Acetyl-CoA. ATP + Acetate + CoA <=> AMP + Diphosphate + Acetyl-CoA (R00235, EC 6.2.1.1). Catalysed by acetyl-CoA synthetase: K6959_12925.
  Formate + Tetrahydrofolate => 10-Formyltetrahydrofolate. Tetrahydrofolate + Formate + ATP <=> ADP + Orthophosphate + 10-Formyltetrahydrofolate (R00943, EC 6.3.4.3). Catalysed by formate--tetrahydrofolate ligase: K6959_09355.
  10-Formyltetrahydrofolate => 5,10-Methenyltetrahydrofolate. 5,10-Methenyltetrahydrofolate + H2O <=> 10-Formyltetrahydrofolate + H+ (R01655, EC 3.5.4.9). Catalysed by methylenetetrahydrofolate dehydrogenase (NADP+) / methenyltetrahydrofolate cyclohydrolase: folD (K6959_10710).
  5,10-Methenyltetrahydrofolate => 5,10-Methylenetetrahydrofolate. 5,10-Methylenetetrahydrofolate + NADP+ <=> 5,10-Methenyltetrahydrofolate + NADPH (R01220, EC 1.5.1.5). Catalysed by methylenetetrahydrofolate dehydrogenase (NADP+) / methenyltetrahydrofolate cyclohydrolase: folD.
  Propanoyl-CoA => Propenoyl-CoA. Electron-transferring flavoprotein + Propanoyl-CoA <=> Reduced electron-transferring flavoprotein + Propenoyl-CoA (R04432, EC 1.3.8.1). Catalysed by butyryl-CoA dehydrogenase: K6959_15335.
  3-Oxopropanoate => Acetyl-CoA. 3-Oxopropanoate + CoA + NAD+ <=> Acetyl-CoA + CO2 + NADH + H+ (R00705, EC 1.2.1.18, 1.2.1.27). Catalysed by malonate-semialdehyde dehydrogenase (acetylating) / methylmalonate-semialdehyde dehydrogenase: K6959_02595.
  3-Oxopropanoate => Acetyl-CoA. 3-Oxopropanoate + CoA + NADP+ <=> Acetyl-CoA + CO2 + NADPH + H+ (R00706, EC 1.2.1.18). Catalysed by malonate-semialdehyde dehydrogenase (acetylating) / methylmalonate-semialdehyde dehydrogenase: K6959_02595.
  Oxaloacetate => Phosphoenolpyruvate. ATP + Oxaloacetate <=> ADP + Phosphoenolpyruvate + CO2 (R00341, EC 4.1.1.49). Catalysed by phosphoenolpyruvate carboxykinase (ATP): pckA (K6959_13325).
  Glycine + Lipoylprotein <=> [Protein]-S8-aminomethyldihydrolipoyllysine + CO2 (R03425, EC 1.4.4.2). Catalysed by glycine cleavage system P protein (glycine dehydrogenase) subunit 2: gcvPB.
  [Protein]-S8-aminomethyldihydrolipoyllysine + Tetrahydrofolate <=> Dihydrolipoylprotein + 5,10-Methylenetetrahydrofolate + Ammonia (R04125, EC 2.1.2.10). Catalysed by glycine cleavage system T protein (aminomethyltransferase): gcvT.
  D-Ribose 5-phosphate <=> 5-Phospho-alpha-D-ribose 1-diphosphate. ATP + D-Ribose 5-phosphate <=> AMP + 5-Phospho-alpha-D-ribose 1-diphosphate (R01049, EC 2.7.6.1). Catalysed by ribose-phosphate pyrophosphokinase: K6959_17025.
  (Z)-But-2-ene-1,2,3-tricarboxylate <=> (2S,3R)-3-Hydroxybutane-1,2,3-tricarboxylate. (2S,3R)-3-Hydroxybutane-1,2,3-tricarboxylate <=> (Z)-But-2-ene-1,2,3-tricarboxylate + H2O (R04425, EC 4.2.1.99). Catalysed by aconitate hydratase A / 2-methylisocitrate dehydratase: acnA.
  Pyruvate => Acetyl-CoA. Pyruvate + CoA + NAD+ <=> Acetyl-CoA + CO2 + NADH + H+ (R00209, EC 1.2.1.104). Catalysed by pyruvate dehydrogenase E1 component subunit alpha: pdhA (K6959_05035); pyruvate dehydrogenase E1 component subunit beta: K6959_05040; pyruvate dehydrogenase E2 component (dihydrolipoyllysine-residue acetyltransferase): K6959_05045, K6959_14325.
  Butanoyl-CoA => Crotonoyl-CoA. Butanoyl-CoA + FAD <=> FADH2 + Crotonoyl-CoA (R01175, EC 1.3.8.1). Catalysed by butyryl-CoA dehydrogenase: K6959_15335.
  (S)-3-Hydroxybutanoyl-CoA <=> Acetoacetyl-CoA. (S)-3-Hydroxybutanoyl-CoA + NADP+ <=> Acetoacetyl-CoA + NADPH + H+ (R01976, EC 1.1.1.157). Catalysed by 3-hydroxybutyryl-CoA dehydrogenase: K6959_08015, K6959_08725, K6959_12370, K6959_15345, K6959_17675.
  2-Oxoglutarate => Succinyl-CoA. 2-Oxoglutarate + CoA + NAD+ <=> Succinyl-CoA + CO2 + NADH + H+ (R08549, EC 1.2.1.105). Catalysed by 2-oxoglutarate dehydrogenase E1 component: K6959_08360; 2-oxoglutarate dehydrogenase E2 component (dihydrolipoamide succinyltransferase): odhB.
  L-Serine => Ammonia + Pyruvate. L-Serine <=> Pyruvate + Ammonia (R00220, EC 4.3.1.17, 4.3.1.19). Catalysed by L-serine dehydratase: sdaAB (K6959_05770), sdaAA (K6959_05775); threonine dehydratase: ilvA (K6959_09225), K6959_18400.

[Modules complete in this genome]
  Serine biosynthesis, glycerate-3P => serine (M00020)
  Cysteine biosynthesis, serine => cysteine (M00021)
  Citrate cycle, first carbon oxidation, oxaloacetate => 2-oxoglutarate (M00010)
  Citrate cycle, second carbon oxidation, 2-oxoglutarate => oxaloacetate (M00011)
  Glyoxylate cycle (M00012)
  Glycolysis, core module involving three-carbon compounds (M00002)
  PRPP biosynthesis, ribose-5P => PRPP (M00005)
  Pentose phosphate pathway, non-oxidative phase, fructose-6P => ribose-5P (M00007)
  Citrate cycle (TCA cycle, Krebs cycle) (M00009)
  Phosphate acetyltransferase-acetate kinase pathway, acetyl-CoA => acetate (M00579)
